Transport, Inner Membrane in Niastella koreensis GR20-10
Subsystem of KBase model GCF_000246855.1, a genome-scale metabolic model of Niastella koreensis GR20-10. It holds 18 reactions and 18 genes.
The model file names no subsystems; reactions are grouped by the subsystem or pathway that their identifiers have in BiGG, VMH, KEGG or MetaCyc, so a group may be only a fragment of its pathway.

reaction | equation | compartment | EC | gene rule | PMID
rxn05298_c0: Na+/glutamate symport | L-Glutamate [extracellular space] + Na+ [extracellular space] <-> L-Glutamate [cytosol] + Na+ [cytosol] | several | - | NIAKO_RS01465 | -
rxn05161_c0: nonpolar-amino-acid-transporting ATPase | H2O [cytosol] + ATP [cytosol] + L-Leucine [extracellular space] -> ADP [cytosol] + Phosphate [cytosol] + H+ [cytosol] + L-Leucine [cytosol] | several | 3.6.3.22 | NIAKO_RS06430 or NIAKO_RS06450 or NIAKO_RS06415 | -
rxn05500_c0: L-arabinose transport via proton symport | H+ [extracellular space] + L-Arabinose [extracellular space] <-> H+ [cytosol] + L-Arabinose [cytosol] | several | - | NIAKO_RS02620 | -
rxn05571_c0: D-gluconate transport via proton symport, reversible | H+ [extracellular space] + GLCN [extracellular space] <-> H+ [cytosol] + GLCN [cytosol] | several | - | NIAKO_RS18045 and NIAKO_RS35735 | -
rxn05219_c0: nonpolar-amino-acid-transporting ATPase | H2O [cytosol] + ATP [cytosol] + L-Methionine [extracellular space] -> ADP [cytosol] + Phosphate [cytosol] + L-Methionine [cytosol] + H+ [cytosol] | several | 3.6.3.22 | NIAKO_RS28845 | -
rxn05671_c0: D-xylose transport in via proton symport | H+ [extracellular space] + Xylose [extracellular space] <-> H+ [cytosol] + Xylose [cytosol] | several | - | NIAKO_RS02620 or NIAKO_RS17470 | -
rxn05183_c0: D-methionine transport via ABC system | H2O [cytosol] + ATP [cytosol] + D-Methionine [extracellular space] -> ADP [cytosol] + Phosphate [cytosol] + H+ [cytosol] + D-Methionine [cytosol] | several | 7.4.2.j | NIAKO_RS28845 | -
rxn05574_c0: D-glucuronate transport via proton symport, reversible | H+ [extracellular space] + Glucuronate [extracellular space] <-> H+ [cytosol] + Glucuronate [cytosol] | several | 2.A.1.14.- | NIAKO_RS26005 | -
rxn05673_c0: D-galacturonate transport via proton symport, reversible | H+ [extracellular space] + D-Galacturonate [extracellular space] <-> H+ [cytosol] + D-Galacturonate [cytosol] | several | 2.A.1.14.- | NIAKO_RS26005 | -
rxn05566_c0: D-galactose transport in via proton symport | H+ [extracellular space] + Galactose [extracellular space] <-> H+ [cytosol] + Galactose [cytosol] | several | - | NIAKO_RS02620 | -
rxn05181_c0: Glycine betaine transport via ABC system | H2O [cytosol] + ATP [cytosol] + BET [extracellular space] -> ADP [cytosol] + Phosphate [cytosol] + H+ [cytosol] + BET [cytosol] | several | 3.A.1.12.- | NIAKO_RS20630 | -
rxn05165_c0: nonpolar-amino-acid-transporting ATPase | H2O [cytosol] + ATP [cytosol] + L-Proline [extracellular space] -> ADP [cytosol] + Phosphate [cytosol] + H+ [cytosol] + L-Proline [cytosol] | several | 3.6.3.22 | NIAKO_RS20630 | -
rxn05618_c0: manganese transport in via proton symport | Mn2+ [extracellular space] + H+ [extracellular space] -> Mn2+ [cytosol] + H+ [cytosol] | several | 2.A.55.-.- | NIAKO_RS09090 and NIAKO_RS21415 | -
rxn05160_c0: monosaccharide-transporting ATPase | H2O [cytosol] + ATP [cytosol] + D-Ribose [extracellular space] -> ADP [cytosol] + Phosphate [cytosol] + H+ [cytosol] + D-Ribose [cytosol] | several | 3.6.3.17 | NIAKO_RS00325 and NIAKO_RS00320 and NIAKO_RS00310 | -
rxn05179_c0: nonpolar-amino-acid-transporting ATPase | H2O [cytosol] + ATP [cytosol] + L-Isoleucine [extracellular space] -> ADP [cytosol] + Phosphate [cytosol] + H+ [cytosol] + L-Isoleucine [cytosol] | several | 3.6.3.22 | NIAKO_RS06430 or NIAKO_RS06450 or NIAKO_RS06415 | -
rxn05168_c0: nonpolar-amino-acid-transporting ATPase | H2O [cytosol] + ATP [cytosol] + L-Valine [extracellular space] -> ADP [cytosol] + Phosphate [cytosol] + H+ [cytosol] + L-Valine [cytosol] | several | 3.6.3.22 | NIAKO_RS06430 or NIAKO_RS06450 or NIAKO_RS06415 | -
rxn05646_c0: L-rhamnose transport via proton symport | H+ [extracellular space] + L-Rhamnose [extracellular space] <-> H+ [cytosol] + L-Rhamnose [cytosol] | several | - | NIAKO_RS17845 and NIAKO_RS18005 | -
rxn05226_c0: D-glucose transport via PEP:Pyr PTS | D-Glucose [extracellular space] + Phosphoenolpyruvate [cytosol] -> Pyruvate [cytosol] + D-glucose-6-phosphate [cytosol] | several | - | - | -